Amino sugar and nucleotide sugar metabolism in Yarrowia lipolytica CLIB122
Subsystem of importModel (LabFisUFV/lista-GEM), a genome-scale metabolic model of Yarrowia lipolytica CLIB122. It holds 23 reactions and 26 genes.

1. galactokinase, EC 2.7.1.6
   ATP + D-galactose => ADP + alpha-D-galactose 1-phosphate + H+  (cytoplasm)
   Genes: YALI0C13090g
   Note: Reaction included due to orthology and bidirectional BLAST with S. cerevisiae gene, added by getModelFromHomology

2. galactose-1-phosphate uridylyltransferase, EC 2.7.7.12
   alpha-D-galactose 1-phosphate + H+ + UTP => diphosphate + UDP-D-galactose  (cytoplasm)
   Genes: YALI0F23947g
   Note: Reaction included due to orthology and bidirectional BLAST with S. cerevisiae gene, added by getModelFromHomology

3. UDPglucose 4-epimerase, EC 5.1.3.2, 5.1.3.3
   UDP-D-glucose <=> UDP-D-galactose  (cytoplasm)
   Genes: YALI0E26829g
   Note: Reaction included due to orthology and bidirectional BLAST with S. cerevisiae gene, added by getModelFromHomology

4. UDPglucose--hexose-1-phosphate uridylyltransferase, EC 2.7.7.12
   alpha-D-galactose 1-phosphate + UDP-D-glucose <=> D-glucose 1-phosphate + UDP-D-galactose  (cytoplasm)
   Genes: YALI0F23947g
   Note: Reaction included due to orthology and bidirectional BLAST with S. cerevisiae gene, added by getModelFromHomology

5. phosphoglucomutase, EC 5.4.2.2
   D-glucose 6-phosphate <=> D-glucose 1-phosphate  (cytoplasm)
   Genes: YALI0E02090g
   Note: Reaction included due to orthology and bidirectional BLAST with S. cerevisiae gene, added by getModelFromHomology

6. UTP-glucose-1-phosphate uridylyltransferase, EC 2.7.7.9
   D-glucose 1-phosphate + H+ + UTP <=> diphosphate + UDP-D-glucose  (cytoplasm)
   Genes: YALI0A02310g
   Note: Reaction included due to orthology and bidirectional BLAST with S. cerevisiae gene, added by getModelFromHomology

7. hexokinase (D-fructose:ATP), EC 2.7.1.1
   ATP + D-fructose => ADP + D-fructose 6-phosphate + H+  (cytoplasm)
   Genes: YALI0B22308g
   Note: Reaction included due to bidirectional BLAST with S. cerevisiae gene, added by getModelFromHomology

8. glucose-6-phosphate isomerase, EC 5.3.1.9
   D-glucose 6-phosphate <=> D-fructose 6-phosphate  (cytoplasm)
   Genes: YALI0F07711g
   Note: Reaction included due to orthology and bidirectional BLAST with S. cerevisiae gene, added by getModelFromHomology

9. glutamine-fructose-6-phosphate transaminase, EC 2.6.1.16
   D-fructose 6-phosphate + L-glutamine => alpha-D-glucosamine 6-phosphate + L-glutamate  (cytoplasm)
   Genes: YALI0B21428g
   Note: Reaction included due to orthology and bidirectional BLAST with S. cerevisiae gene, added by getModelFromHomology

10. N-acetylglucosamine-6-phosphate synthase, EC 2.3.1.4
   acetyl-CoA + alpha-D-glucosamine 6-phosphate <=> CoA + H+ + N-acetyl-D-glucosamine 6-phosphate  (cytoplasm)
   Genes: YALI0D20152g
   Note: Identified by MENECO to produce biomass components

11. phosphoacetylglucosamine mutase, EC 5.4.2.3
   N-acetyl-D-glucosamine 6-phosphate <=> N-acetyl-alpha-D-glucosamine 1-phosphate  (cytoplasm)
   Genes: YALI0E29579g
   Note: Reaction included due to orthology and bidirectional BLAST with S. cerevisiae gene, added by getModelFromHomology

12. UDP-N-acetylglucosamine diphosphorylase, EC 2.7.7.23
   H+ + N-acetyl-alpha-D-glucosamine 1-phosphate + UTP <=> diphosphate + UDP-N-acetyl-alpha-D-glucosamine  (cytoplasm)
   Genes: YALI0E03146g
   Note: Reaction included due to orthology and bidirectional BLAST with S. cerevisiae gene, added by getModelFromHomology

13. chitin synthase, EC 2.4.1.16
   UDP-N-acetyl-alpha-D-glucosamine => chitin + H+ + UDP  (cytoplasm)
   Genes: YALI0B16324g or YALI0C24354g or YALI0D03179g or YALI0D25938g or YALI0E10417g or YALI0E22198g or YALI0F28655g

14. chitin deacetylase, EC 3.5.1.41
   chitin [cytoplasm] + H2O [cytoplasm] => acetate [cytoplasm] + chitosan [cell envelope] + H+ [cytoplasm]
   Genes: YALI0F30833g
   Note: Reaction included due to orthology and bidirectional BLAST with S. cerevisiae gene, added by getModelFromHomology

15. N-Acetyl-D-glucosamine-6-phosphate amidohydrolase, EC 3.5.1.25
   H2O + N-acetyl-D-glucosamine 6-phosphate => acetate + alpha-D-glucosamine 6-phosphate  (cytoplasm)
   Genes: YALI0E20163g
   Note: Reaction included from KEGG

16. phosphoglucosamine mutase, EC 5.4.2.3
   alpha-D-glucosamine 1-phosphate <=> alpha-D-glucosamine 6-phosphate  (cytoplasm)
   Genes: YALI0E29579g
   Note: Reaction included due to orthology and bidirectional BLAST with S. cerevisiae gene, added by getModelFromHomology

17. mannose-6-phosphate isomerase, EC 5.3.1.8
   D-mannose 6-phosphate <=> D-fructose 6-phosphate  (cytoplasm)
   Genes: YALI0B18348g
   Note: Reaction included due to orthology and bidirectional BLAST with S. cerevisiae gene, added by getModelFromHomology

18. hexokinase (D-glucose:ATP), EC 2.7.1.1, 2.7.1.2
   ATP + D-glucose => ADP + D-glucose 6-phosphate + H+  (cytoplasm)
   Genes: YALI0B22308g or YALI0E15488g
   Note: Reaction included due to bidirectional BLAST with S. cerevisiae gene, added by getModelFromHomology

19. hexokinase (D-mannose:ATP), EC 2.7.1.1
   ATP + D-mannose => ADP + D-mannose 6-phosphate + H+  (cytoplasm)
   Genes: YALI0B22308g
   Note: Reaction included due to bidirectional BLAST with S. cerevisiae gene, added by getModelFromHomology

20. phosphomannomutase, EC 5.4.2.8
   D-mannose 1-phosphate <=> D-mannose 6-phosphate  (cytoplasm)
   Genes: YALI0D13112g
   Note: Reaction included due to bidirectional BLAST with S. cerevisiae gene, added by getModelFromHomology

21. mannose-1-phosphate guanylyltransferase, EC 2.7.7.13
   D-mannose 1-phosphate + GTP + H+ => diphosphate + GDP-alpha-D-mannose  (cytoplasm)
   Genes: YALI0C06490g
   Note: Reaction included due to orthology and bidirectional BLAST with S. cerevisiae gene, added by getModelFromHomology

22. phosphopentomutase, EC 5.4.2.2, 5.4.2.7
   alpha-D-ribose 1-phosphate <=> ribose-5-phosphate  (cytoplasm)
   Genes: YALI0E02090g or YALI0E02244g
   Note: Reaction included due to orthology and bidirectional BLAST with S. cerevisiae gene, added by getModelFromHomology

23. ATP:D-glucosamine 6-phosphotransferase, EC 2.7.1.1
   ATP + D-glucosamine => ADP + alpha-D-glucosamine 6-phosphate + H+  (cytoplasm)
   Genes: YALI0B22308g or YALI0E15488g or YALI0E20207g
   Note: Reaction included from KEGG

Genes: YALI0F30833g, YALI0B16324g, YALI0C24354g, YALI0D03179g, YALI0D25938g, YALI0E10417g, YALI0E22198g, YALI0F28655g, YALI0C13090g, YALI0F23947g, YALI0F07711g, YALI0B21428g, YALI0B22308g, YALI0E15488g, YALI0C06490g, YALI0B18348g, YALI0D20152g, YALI0E29579g, YALI0E02090g, YALI0D13112g, YALI0E02244g, YALI0E03146g, YALI0E26829g, YALI0A02310g, YALI0E20207g, YALI0E20163g